Shigella boydii CDC 3083-94_GCF_000020185.1.seed (wupeng1998/PEAR): Valine, leucine and isoleucine degradation
Organism: Shigella boydii
7 reactions and 5 genes.
The model file names no subsystems; reactions are grouped by the subsystem or pathway that their identifiers have in BiGG, VMH, KEGG or MetaCyc, so a group may be only a fragment of its pathway.

1. (2S,3S)-3-hydroxy-2-methylbutanoyl-CoA:NAD+ oxidoreductase, EC 1.1.1.178, 1.1.1.35
   NAD + 2-methyl-3-hydroxy-butyryl-CoA <-> NADH + H+ + 2-Methylacetoacetyl-CoA  (cytosol)
   Genes: WP_000965943.1 or WP_000424993.1

2. acetyl-CoA:propanoyl-CoA 2-C-acetyltransferase, EC 2.3.1.16, 2.3.1.9
   Acetyl-CoA + Propionyl-CoA <-> CoA + 2-Methylacetoacetyl-CoA  (cytosol)
   Genes: WP_000438735.1 or WP_000531950.1

3. L-Isoleucine:2-oxoglutarate aminotransferase, EC 2.6.1.42
   2-Oxoglutarate + L-Isoleucine <-> L-Glutamate + 3MOP  (cytosol)
   Genes: WP_000208520.1

4. L-Valine:2-oxoglutarate aminotransferase, EC 2.6.1.42, 2.6.1.6
   2-Oxoglutarate + L-Valine <-> L-Glutamate + 3-Methyl-2-oxobutanoate  (cytosol)
   Genes: WP_000208520.1

5. L-Leucine:2-oxoglutarate aminotransferase, EC 2.6.1.42, 2.6.1.6, 2.6.1.67
   2-Oxoglutarate + L-Leucine <-> L-Glutamate + 4MOP  (cytosol)
   Genes: WP_000208520.1

6. (S)-3-Hydroxyisobutyryl-CoA hydro-lyase, EC 4.2.1.17
   H2O + Methacrylyl-CoA <-> (S)-3-Hydroxyisobutyryl-CoA  (cytosol)
   Genes: WP_000965943.1 or WP_000424993.1

7. (2S,3S)-3-Hydroxy-2-methylbutanoyl-CoA hydro-liase, EC 4.2.1.17
   2-methyl-3-hydroxy-butyryl-CoA <-> H2O + Tiglyl-CoA  (cytosol)
   Genes: WP_000965943.1 or WP_000424993.1